Lactobacillus helveticus strain LMG 22464 (Tjmoutinho/Lactobacillus): Transport
Organism: Lactobacillus helveticus
90 reactions and 54 genes.
The model file names no subsystems; reactions are grouped by the subsystem or pathway that their identifiers have in BiGG, VMH, KEGG or MetaCyc, so a group may be only a fragment of its pathway.

1. L-methionine R-oxide transport via ABC system (rxn05614_c)
   H2O [cytosol] + ATP [cytosol] + L-methionine R-oxide [extracellular] => ADP [cytosol] + Phosphate [cytosol] + H+ [cytosol] + L-methionine R-oxide [cytosol]
   Genes: 1587__SBML_DOT SBML_DOT__peg_._362 and 1587__SBML_DOT SBML_DOT__peg_._364

2. Lead (Pb+2) ABC transporter (rxn10344_c)
   H2O [cytosol] + ATP [cytosol] + Pb [cytosol] => ADP [cytosol] + Phosphate [cytosol] + H+ [cytosol] + Pb [extracellular]
   Genes: 1587__SBML_DOT SBML_DOT__peg_._1262 or 1587__SBML_DOT SBML_DOT__peg_._494

3. glycine transport in/out via proton symport (rxn05582_c), EC 2.A.3.1.-
   Glycine [extracellular] + H+ [extracellular] <=> Glycine [cytosol] + H+ [cytosol]
   Genes: 1587__SBML_DOT SBML_DOT__peg_._1021 or 1587__SBML_DOT SBML_DOT__peg_._1788

4. oligopeptide-transporting ATPase (rxn05542_c), EC 3.6.3.23, 3.A.1.5.-
   H2O [cytosol] + ATP [cytosol] + L-alanylglycine [extracellular] => ADP [cytosol] + Phosphate [cytosol] + H+ [cytosol] + L-alanylglycine [cytosol]
   Genes: 1587__SBML_DOT SBML_DOT__peg_._1385 or 1587__SBML_DOT SBML_DOT__peg_._1387 or 1587__SBML_DOT SBML_DOT__peg_._1384 or (1587__SBML_DOT SBML_DOT__peg_._377 or 1587__SBML_DOT SBML_DOT__peg_._53)

5. Dipeptide transport via ABC system (ala-thr) (rxn05545_c), EC 3.A.1.5.-
   H2O [cytosol] + ATP [cytosol] + ala-L-Thr-L [extracellular] => ADP [cytosol] + Phosphate [cytosol] + H+ [cytosol] + ala-L-Thr-L [cytosol]
   Genes: 1587__SBML_DOT SBML_DOT__peg_._1385 or 1587__SBML_DOT SBML_DOT__peg_._1387 or 1587__SBML_DOT SBML_DOT__peg_._1384 or (1587__SBML_DOT SBML_DOT__peg_._377 or 1587__SBML_DOT SBML_DOT__peg_._53)

6. Dipeptide transport via ABC system (ala-glu) (rxn05541_c), EC 3.A.1.5.-
   H2O [cytosol] + ATP [cytosol] + ala-L-glu-L [extracellular] => ADP [cytosol] + Phosphate [cytosol] + H+ [cytosol] + ala-L-glu-L [cytosol]
   Genes: 1587__SBML_DOT SBML_DOT__peg_._1385 or 1587__SBML_DOT SBML_DOT__peg_._1387 or 1587__SBML_DOT SBML_DOT__peg_._1384 or (1587__SBML_DOT SBML_DOT__peg_._377 or 1587__SBML_DOT SBML_DOT__peg_._53)

7. salicin transport via PEP:Pyr PTS (rxn05647_c)
   Phosphoenolpyruvate [cytosol] + Salicin [extracellular] <=> Pyruvate [cytosol] + Salicin-6P [cytosol]
   Genes: 1587__SBML_DOT SBML_DOT__peg_._1291 and 1587__SBML_DOT SBML_DOT__peg_._1584 and 1587__SBML_DOT SBML_DOT__peg_._1584 and 1587__SBML_DOT SBML_DOT__peg_._1584

8. D-glucosamine transport via PEP:Pyr PTS (rxn05569_c)
   Phosphoenolpyruvate [cytosol] + GLUM [extracellular] <=> Pyruvate [cytosol] + D-Glucosamine phosphate [cytosol]
   Genes: 1587__SBML_DOT SBML_DOT__peg_._1291

9. D-fructose transport via PEP:Pyr PTS (rxn05560_c)
   Phosphoenolpyruvate [cytosol] + D-Fructose [extracellular] <=> Pyruvate [cytosol] + D-fructose-1-phosphate [cytosol]
   Genes: 1587__SBML_DOT SBML_DOT__peg_._1291 and 1587__SBML_DOT SBML_DOT__peg_._1695 and 1587__SBML_DOT SBML_DOT__peg_._1695 and 1587__SBML_DOT SBML_DOT__peg_._1695

10. mannitol transport via PEP:Pyr PTS (rxn05617_c)
   Phosphoenolpyruvate [cytosol] + D-Mannitol [extracellular] <=> Pyruvate [cytosol] + D-mannitol-1-phosphate [cytosol]
   Genes: 1587__SBML_DOT SBML_DOT__peg_._1291

11. maltose transport via PEP:Pyr PTS (rxn05607_c)
   Phosphoenolpyruvate [cytosol] + Maltose [extracellular] <=> Pyruvate [cytosol] + maltose-6-phosphate [cytosol]
   Genes: 1587__SBML_DOT SBML_DOT__peg_._1291

12. sucrose transport via PEP:Pyr PTS (rxn05655_c)
   Phosphoenolpyruvate [cytosol] + Sucrose [extracellular] <=> Pyruvate [cytosol] + 6-Phosphosucrose [cytosol]
   Genes: (1587__SBML_DOT SBML_DOT__peg_._1403 or 1587__SBML_DOT SBML_DOT__peg_._1456) and (1587__SBML_DOT SBML_DOT__peg_._1403 or 1587__SBML_DOT SBML_DOT__peg_._1456) and 1587__SBML_DOT SBML_DOT__peg_._1291

13. Galactitol transport via PEP:Pyr PTS (rxn05567_c)
   Phosphoenolpyruvate [cytosol] + Dulcose [extracellular] <=> Pyruvate [cytosol] + Galactitol 1-phosphate [cytosol]
   Genes: 1587__SBML_DOT SBML_DOT__peg_._1291

14. N-Acetyl-D-glucosamine transport via PEP:Pyr PTS (rxn05485_c)
   Phosphoenolpyruvate [cytosol] + N-Acetyl-D-glucosamine [extracellular] <=> Pyruvate [cytosol] + N-Acetyl-D-glucosamine 6-phosphate [cytosol]
   Genes: 1587__SBML_DOT SBML_DOT__peg_._1291

15. arbutin transport via PEP:Pyr PTS (rxn05501_c)
   Phosphoenolpyruvate [cytosol] + Ursin [extracellular] <=> Pyruvate [cytosol] + Arbutin-6P [cytosol]
   Genes: 1587__SBML_DOT SBML_DOT__peg_._1291 and 1587__SBML_DOT SBML_DOT__peg_._1584 and 1587__SBML_DOT SBML_DOT__peg_._1584 and 1587__SBML_DOT SBML_DOT__peg_._1584

16. D-sorbitol transport via PEP:Pyr PTS (rxn10184_c)
   Phosphoenolpyruvate [cytosol] + Sorbitol [extracellular] <=> Pyruvate [cytosol] + Sorbitol 6-phosphate [cytosol]
   Genes: 1587__SBML_DOT SBML_DOT__peg_._1291

17. D-mannose transport via PEP:Pyr PTS (rxn05610_c)
   Phosphoenolpyruvate [cytosol] + D-Mannose [extracellular] <=> Pyruvate [cytosol] + D-mannose-6-phosphate [cytosol]
   Genes: 1587__SBML_DOT SBML_DOT__peg_._178 or ((1587__SBML_DOT SBML_DOT__peg_._179 or 1587__SBML_DOT SBML_DOT__peg_._878) and (1587__SBML_DOT SBML_DOT__peg_._180 or 1587__SBML_DOT SBML_DOT__peg_._1835) and 1587__SBML_DOT SBML_DOT__peg_._1291 and 1587__SBML_DOT SBML_DOT__peg_._180)

18. D-glucose transport via PEP:Pyr PTS (rxn05226_c)
   D-Glucose [extracellular] + Phosphoenolpyruvate [cytosol] <=> Pyruvate [cytosol] + D-glucose-6-phosphate [cytosol]
   Genes: 1587__SBML_DOT SBML_DOT__peg_._1291

19. trehalose transport via PEP:Pyr PTS (rxn02005_c)
   Phosphoenolpyruvate [cytosol] + TRHL [extracellular] <=> Pyruvate [cytosol] + Trehalose 6-phosphate [cytosol]
   Genes: 1587__SBML_DOT SBML_DOT__peg_._1291

20. cellobiose transport via PEP:Pyr PTS (rxn05518_c)
   Phosphoenolpyruvate [cytosol] + CELB [extracellular] <=> Pyruvate [cytosol] + cellobiose 6-phoshate [cytosol]
   Genes: (1587__SBML_DOT SBML_DOT__peg_._1563 or 1587__SBML_DOT SBML_DOT__peg_._1851 or 1587__SBML_DOT SBML_DOT__peg_._1852 or 1587__SBML_DOT SBML_DOT__peg_._1853 or 1587__SBML_DOT SBML_DOT__peg_._347 or 1587__SBML_DOT SBML_DOT__peg_._851 or 1587__SBML_DOT SBML_DOT__peg_._972) or (1587__SBML_DOT SBML_DOT__peg_._1561 or 1587__SBML_DOT SBML_DOT__peg_._854)

21. Cadmium-translocating P-type ATPase (rxn05516_c), EC 3.6.3.3, 3.6.3.46, 3.A.3.-.-
   H2O [cytosol] + ATP [cytosol] + Cd2+ [cytosol] => ADP [cytosol] + Phosphate [cytosol] + H+ [cytosol] + Cd2+ [extracellular]
   Genes: 1587__SBML_DOT SBML_DOT__peg_._1262 or 1587__SBML_DOT SBML_DOT__peg_._494

22. ATP phosphohydrolase (glycerol-3-phosphate-importing) (rxn05158_c), EC 3.6.3.20, 7.6.2.j
   H2O [cytosol] + ATP [cytosol] + Glycerol-3-phosphate [extracellular] => ADP [cytosol] + Phosphate [cytosol] + H+ [cytosol] + Glycerol-3-phosphate [cytosol]
   Genes: 1587__SBML_DOT SBML_DOT__peg_._70 or 1587__SBML_DOT SBML_DOT__peg_._72

23. H2Ot5 (rxn05319_c)
   H2O [cytosol] => H2O [extracellular]

24. oligopeptide-transporting ATPase (rxn05539_c), EC 3.6.3.23, 3.A.1.5.-
   H2O [cytosol] + ATP [cytosol] + Cys-Gly [extracellular] => ADP [cytosol] + Phosphate [cytosol] + H+ [cytosol] + Cys-Gly [cytosol]
   Genes: 1587__SBML_DOT SBML_DOT__peg_._1385 or 1587__SBML_DOT SBML_DOT__peg_._1387 or 1587__SBML_DOT SBML_DOT__peg_._1384 or (1587__SBML_DOT SBML_DOT__peg_._377 or 1587__SBML_DOT SBML_DOT__peg_._53)

25. Ammonia transport via diffusion (rxn05466_c)
   NH3 [extracellular] <=> NH3 [cytosol]
   Genes: 1587__SBML_DOT SBML_DOT__peg_._426

26. oligopeptide-transporting ATPase (rxn05535_c), EC 3.6.3.23, 3.A.1.5.-
   H2O [cytosol] + ATP [cytosol] + Gly-Met [extracellular] => ADP [cytosol] + Phosphate [cytosol] + H+ [cytosol] + Gly-Met [cytosol]
   Genes: 1587__SBML_DOT SBML_DOT__peg_._1385 or 1587__SBML_DOT SBML_DOT__peg_._1387 or 1587__SBML_DOT SBML_DOT__peg_._1384 or (1587__SBML_DOT SBML_DOT__peg_._377 or 1587__SBML_DOT SBML_DOT__peg_._53)

27. phosphate-transporting ATPase (rxn05145_c), EC 3.6.3.27, 3.A.1.7.-, 7.3.2.1
   H2O [cytosol] + ATP [cytosol] + Phosphate [extracellular] <=> ADP [cytosol] + 2 Phosphate [cytosol] + H+ [cytosol]
   Genes: (1587__SBML_DOT SBML_DOT__peg_._613 or 1587__SBML_DOT SBML_DOT__peg_._614) and 1587__SBML_DOT SBML_DOT__peg_._610 and 1587__SBML_DOT SBML_DOT__peg_._611 and 1587__SBML_DOT SBML_DOT__peg_._612

28. nonpolar-amino-acid-transporting ATPase (rxn05219_c), EC 3.6.3.22
   H2O [cytosol] + ATP [cytosol] + L-Methionine [extracellular] => ADP [cytosol] + Phosphate [cytosol] + L-Methionine [cytosol] + H+ [cytosol]
   Genes: 1587__SBML_DOT SBML_DOT__peg_._362 and 1587__SBML_DOT SBML_DOT__peg_._364

29. zinc transport via ABC system (rxn05150_c), EC 3.A.1.15.-, 7.2.2.s
   H2O [cytosol] + ATP [cytosol] + Zn2+ [extracellular] => ADP [cytosol] + Phosphate [cytosol] + Zn2+ [cytosol] + H+ [cytosol]
   Genes: 1587__SBML_DOT SBML_DOT__peg_._478

30. oligopeptide-transporting ATPase (rxn05533_c), EC 3.6.3.23, 3.A.1.5.-
   H2O [cytosol] + ATP [cytosol] + ala-L-asp-L [extracellular] => ADP [cytosol] + Phosphate [cytosol] + H+ [cytosol] + ala-L-asp-L [cytosol]
   Genes: 1587__SBML_DOT SBML_DOT__peg_._1385 or 1587__SBML_DOT SBML_DOT__peg_._1387 or 1587__SBML_DOT SBML_DOT__peg_._1384 or (1587__SBML_DOT SBML_DOT__peg_._377 or 1587__SBML_DOT SBML_DOT__peg_._53)

31. Gly-Phe ABC transporters (rxn12850_c), EC 3.A.1.5.-
   H2O [cytosol] + ATP [cytosol] + Gly-Phe [extracellular] => ADP [cytosol] + Phosphate [cytosol] + H+ [cytosol] + Gly-Phe [cytosol]
   Genes: 1587__SBML_DOT SBML_DOT__peg_._1385 or 1587__SBML_DOT SBML_DOT__peg_._1387 or 1587__SBML_DOT SBML_DOT__peg_._1384 or (1587__SBML_DOT SBML_DOT__peg_._377 or 1587__SBML_DOT SBML_DOT__peg_._53)

32. D-serine transport via proton symport (rxn05649_c), EC 2.A.3.1.-
   H+ [extracellular] + D-Serine [extracellular] <=> H+ [cytosol] + D-Serine [cytosol]
   Genes: 1587__SBML_DOT SBML_DOT__peg_._1021 or 1587__SBML_DOT SBML_DOT__peg_._1788

33. 4-aminobutyrate/glutamate antiport (rxn10136_c)
   L-Glutamate [extracellular] + GABA [cytosol] <=> L-Glutamate [cytosol] + GABA [extracellular]
   Genes: 1587__SBML_DOT SBML_DOT__peg_._1621

34. SERt2 (rxn05307_c), EC 2.A.42.-.-
   L-Serine [extracellular] + H+ [extracellular] <=> L-Serine [cytosol] + H+ [cytosol]
   Genes: 1587__SBML_DOT SBML_DOT__peg_._1021 or 1587__SBML_DOT SBML_DOT__peg_._1788

35. D-methionine transport via ABC system (rxn05183_c), EC 7.4.2.j
   H2O [cytosol] + ATP [cytosol] + D-Methionine [extracellular] => ADP [cytosol] + Phosphate [cytosol] + H+ [cytosol] + D-Methionine [cytosol]
   Genes: 1587__SBML_DOT SBML_DOT__peg_._362 and 1587__SBML_DOT SBML_DOT__peg_._364

36. Gly-Cys ABC transporters (rxn12848_c), EC 3.A.1.5.-
   H2O [cytosol] + ATP [cytosol] + Gly-Cys [extracellular] => ADP [cytosol] + Phosphate [cytosol] + H+ [cytosol] + Gly-Cys [cytosol]
   Genes: 1587__SBML_DOT SBML_DOT__peg_._1385 or 1587__SBML_DOT SBML_DOT__peg_._1387 or 1587__SBML_DOT SBML_DOT__peg_._1384 or (1587__SBML_DOT SBML_DOT__peg_._377 or 1587__SBML_DOT SBML_DOT__peg_._53)

37. Xanthine ion-coupled transport (rxn05202_c), EC 2.A.40.-.-
   H+ [extracellular] + XAN [extracellular] <=> H+ [cytosol] + XAN [cytosol]
   Genes: 1587__SBML_DOT SBML_DOT__peg_._1308

38. oligopeptide-transporting ATPase (rxn05547_c), EC 3.6.3.23, 3.A.1.5.-
   H2O [cytosol] + ATP [cytosol] + Gly-Gln [extracellular] => ADP [cytosol] + Phosphate [cytosol] + H+ [cytosol] + Gly-Gln [cytosol]
   Genes: 1587__SBML_DOT SBML_DOT__peg_._1385 or 1587__SBML_DOT SBML_DOT__peg_._1387 or 1587__SBML_DOT SBML_DOT__peg_._1384 or (1587__SBML_DOT SBML_DOT__peg_._377 or 1587__SBML_DOT SBML_DOT__peg_._53)

39. riboflavin transport in via proton symport (rxn05645_c)
   H+ [extracellular] + Riboflavin [extracellular] <=> H+ [cytosol] + Riboflavin [cytosol]
   Genes: 1587__SBML_DOT SBML_DOT__peg_._419

40. D-alanine transport via proton symport (rxn05494_c), EC 2.A.3.1.-
   H+ [extracellular] + D-Alanine [extracellular] <=> H+ [cytosol] + D-Alanine [cytosol]
   Genes: (1587__SBML_DOT SBML_DOT__peg_._1021 or 1587__SBML_DOT SBML_DOT__peg_._1788) or (1587__SBML_DOT SBML_DOT__peg_._1021 or 1587__SBML_DOT SBML_DOT__peg_._1788)

41. Gly-Try ABC transporters (rxn12851_c), EC 3.A.1.5.-
   H2O [cytosol] + ATP [cytosol] + Gly-Tyr [extracellular] => ADP [cytosol] + Phosphate [cytosol] + H+ [cytosol] + Gly-Tyr [cytosol]
   Genes: 1587__SBML_DOT SBML_DOT__peg_._1385 or 1587__SBML_DOT SBML_DOT__peg_._1387 or 1587__SBML_DOT SBML_DOT__peg_._1384 or (1587__SBML_DOT SBML_DOT__peg_._377 or 1587__SBML_DOT SBML_DOT__peg_._53)

42. ATP phosphohydrolase (ferric-ion-transporting) (rxn05195_c), EC 3.6.3.30, 7.2.2.e
   H2O [cytosol] + ATP [cytosol] + fe3 [extracellular] => ADP [cytosol] + Phosphate [cytosol] + H+ [cytosol] + fe3 [cytosol]

43. Proton sodium antiport (rxn05209_c)
   H+ [cytosol] + Na+ [extracellular] <=> H+ [extracellular] + Na+ [cytosol]
   Genes: 1587__SBML_DOT SBML_DOT__peg_._1590 or 1587__SBML_DOT SBML_DOT__peg_._1590

44. cobalt transport in/out via permease (no H+) (rxn10474_c)
   Co2+ [cytosol] <=> Co2+ [extracellular]
   Genes: 1587__SBML_DOT SBML_DOT__peg_._76

45. L-methionine S-oxide transport via ABC system (rxn05613_c)
   H2O [cytosol] + ATP [cytosol] + L-Methionine S-oxide [extracellular] => ADP [cytosol] + Phosphate [cytosol] + H+ [cytosol] + L-Methionine S-oxide [cytosol]
   Genes: 1587__SBML_DOT SBML_DOT__peg_._362 and 1587__SBML_DOT SBML_DOT__peg_._364

46. Mercury (Hg+2) ABC transporter (rxn10343_c)
   H2O [cytosol] + ATP [cytosol] + Hg2+ [cytosol] => ADP [cytosol] + Phosphate [cytosol] + H+ [cytosol] + Hg2+ [extracellular]
   Genes: 1587__SBML_DOT SBML_DOT__peg_._1262 or 1587__SBML_DOT SBML_DOT__peg_._494

47. oligopeptide-transporting ATPase (rxn05544_c), EC 3.6.3.23, 3.A.1.5.-
   H2O [cytosol] + ATP [cytosol] + Ala-Leu [extracellular] => ADP [cytosol] + Phosphate [cytosol] + H+ [cytosol] + Ala-Leu [cytosol]
   Genes: 1587__SBML_DOT SBML_DOT__peg_._1385 or 1587__SBML_DOT SBML_DOT__peg_._1387 or 1587__SBML_DOT SBML_DOT__peg_._1384 or (1587__SBML_DOT SBML_DOT__peg_._377 or 1587__SBML_DOT SBML_DOT__peg_._53)

48. oligopeptide-transporting ATPase (rxn05537_c), EC 3.6.3.23
   H2O [cytosol] + ATP [cytosol] + gly-asp-L [extracellular] => ADP [cytosol] + Phosphate [cytosol] + H+ [cytosol] + gly-asp-L [cytosol]
   Genes: 1587__SBML_DOT SBML_DOT__peg_._1385 or 1587__SBML_DOT SBML_DOT__peg_._1387 or 1587__SBML_DOT SBML_DOT__peg_._1384 or (1587__SBML_DOT SBML_DOT__peg_._377 or 1587__SBML_DOT SBML_DOT__peg_._53)

49. Hypoxanthine ion-coupled transport (rxn05201_c)
   H+ [extracellular] + HYXN [extracellular] <=> H+ [cytosol] + HYXN [cytosol]
   Genes: 1587__SBML_DOT SBML_DOT__peg_._1267 or 1587__SBML_DOT SBML_DOT__peg_._1443 or 1587__SBML_DOT SBML_DOT__peg_._267

50. Dipeptide transport via ABC system (gly-pro-L) (rxn05538_c), EC 3.A.1.5.-
   H2O [cytosol] + ATP [cytosol] + gly-pro-L [extracellular] => ADP [cytosol] + Phosphate [cytosol] + H+ [cytosol] + gly-pro-L [cytosol]
   Genes: 1587__SBML_DOT SBML_DOT__peg_._1385 or 1587__SBML_DOT SBML_DOT__peg_._1387 or 1587__SBML_DOT SBML_DOT__peg_._1384 or (1587__SBML_DOT SBML_DOT__peg_._377 or 1587__SBML_DOT SBML_DOT__peg_._53)

51. Gly-Leu ABC transporters (rxn12849_c), EC 3.A.1.5.-
   H2O [cytosol] + ATP [cytosol] + Gly-Leu [extracellular] => ADP [cytosol] + Phosphate [cytosol] + H+ [cytosol] + Gly-Leu [cytosol]
   Genes: 1587__SBML_DOT SBML_DOT__peg_._1385 or 1587__SBML_DOT SBML_DOT__peg_._1387 or 1587__SBML_DOT SBML_DOT__peg_._1384 or (1587__SBML_DOT SBML_DOT__peg_._377 or 1587__SBML_DOT SBML_DOT__peg_._53)

52. Biotin ABC transporter (rxn05223_c)
   H2O [cytosol] + ATP [cytosol] + BIOT [extracellular] => ADP [cytosol] + Phosphate [cytosol] + H+ [cytosol] + BIOT [cytosol]
   Genes: 1587__SBML_DOT SBML_DOT__peg_._957

53. O2 transport via diffusion (rxn05468_c)
   O2 [extracellular] <=> O2 [cytosol]

54. Dipeptide transport via ABC system (gly-glu) (rxn05534_c)
   H2O [cytosol] + ATP [cytosol] + gly-glu-L [extracellular] => ADP [cytosol] + Phosphate [cytosol] + H+ [cytosol] + gly-glu-L [cytosol]
   Genes: 1587__SBML_DOT SBML_DOT__peg_._1385 or 1587__SBML_DOT SBML_DOT__peg_._1387 or 1587__SBML_DOT SBML_DOT__peg_._1384 or (1587__SBML_DOT SBML_DOT__peg_._377 or 1587__SBML_DOT SBML_DOT__peg_._53)

55. oligopeptide-transporting ATPase (rxn05540_c), EC 3.6.3.23, 3.A.1.5.-
   H2O [cytosol] + ATP [cytosol] + Ala-Gln [extracellular] => ADP [cytosol] + Phosphate [cytosol] + H+ [cytosol] + Ala-Gln [cytosol]
   Genes: 1587__SBML_DOT SBML_DOT__peg_._1385 or 1587__SBML_DOT SBML_DOT__peg_._1387 or 1587__SBML_DOT SBML_DOT__peg_._1384 or (1587__SBML_DOT SBML_DOT__peg_._377 or 1587__SBML_DOT SBML_DOT__peg_._53)

56. Uracil permease (rxn05197_c), EC 2.A.40.-.-
   H+ [extracellular] + Uracil [extracellular] <=> H+ [cytosol] + Uracil [cytosol]
   Genes: 1587__SBML_DOT SBML_DOT__peg_._875

57. ATP phosphohydrolase (polar-amino-acid-importing) (rxn05155_c), EC 3.6.3.21, 7.4.2.1
   H2O [cytosol] + ATP [cytosol] + L-Glutamine [extracellular] => ADP [cytosol] + Phosphate [cytosol] + L-Glutamine [cytosol] + H+ [cytosol]
   Genes: 1587__SBML_DOT SBML_DOT__peg_._114

58. Dipeptide transport via ABC system (met-ala) (rxn05536_c), EC 3.A.1.5.-
   H2O [cytosol] + ATP [cytosol] + met-L-ala-L [extracellular] => ADP [cytosol] + Phosphate [cytosol] + H+ [cytosol] + met-L-ala-L [cytosol]
   Genes: 1587__SBML_DOT SBML_DOT__peg_._1385 or 1587__SBML_DOT SBML_DOT__peg_._1387 or 1587__SBML_DOT SBML_DOT__peg_._1384 or (1587__SBML_DOT SBML_DOT__peg_._377 or 1587__SBML_DOT SBML_DOT__peg_._53)

59. Dipeptide transport via ABC system (gly-asn) (rxn05546_c), EC 3.A.1.5.-
   H2O [cytosol] + ATP [cytosol] + gly-asn-L [extracellular] => ADP [cytosol] + Phosphate [cytosol] + H+ [cytosol] + gly-asn-L [cytosol]
   Genes: 1587__SBML_DOT SBML_DOT__peg_._1385 or 1587__SBML_DOT SBML_DOT__peg_._1387 or 1587__SBML_DOT SBML_DOT__peg_._1384 or (1587__SBML_DOT SBML_DOT__peg_._377 or 1587__SBML_DOT SBML_DOT__peg_._53)

60. Potassium uptake (rxn05206_c), EC 1.A.1.-.-
   K+ [extracellular] <=> K+ [cytosol]
   Genes: 1587__SBML_DOT SBML_DOT__peg_._918

61. oligopeptide-transporting ATPase (rxn05543_c), EC 3.6.3.23, 3.A.1.5.-
   H2O [cytosol] + ATP [cytosol] + Ala-His [extracellular] => ADP [cytosol] + Phosphate [cytosol] + H+ [cytosol] + Ala-His [cytosol]
   Genes: 1587__SBML_DOT SBML_DOT__peg_._1385 or 1587__SBML_DOT SBML_DOT__peg_._1387 or 1587__SBML_DOT SBML_DOT__peg_._1384 or (1587__SBML_DOT SBML_DOT__peg_._377 or 1587__SBML_DOT SBML_DOT__peg_._53)

62. thiamine transport via ABC system (rxn05177_c), EC 7.6.2.p
   H2O [cytosol] + ATP [cytosol] + Thiamin [extracellular] => ADP [cytosol] + Phosphate [cytosol] + H+ [cytosol] + Thiamin [cytosol]
   Genes: 1587__SBML_DOT SBML_DOT__peg_._1911 and 1587__SBML_DOT SBML_DOT__peg_._1912

63. CO2 transporter via diffusion (rxn05467_c)
   CO2 [extracellular] <=> CO2 [cytosol]

64. ATP phosphohydrolase (polar-amino-acid-importing) (rxn05154_c), EC 3.6.3.21, 3.A.1.3.-
   H2O [cytosol] + ATP [cytosol] + L-Arginine [extracellular] => ADP [cytosol] + Phosphate [cytosol] + L-Arginine [cytosol] + H+ [cytosol]

65. Octadecanoate transport via proton symport (rxn10161_c)
   H+ [extracellular] + ocdca [extracellular] => H+ [cytosol] + ocdca [cytosol]

66. folate transport via proton simport (rxn05255_c)
   H+ [extracellular] + Folate [extracellular] => H+ [cytosol] + Folate [cytosol]

67. Guanosine ion-coupled transport (rxn05204_c)
   H+ [extracellular] + Guanosine [extracellular] => H+ [cytosol] + Guanosine [cytosol]

68. manganese transport in via proton symport (rxn05618_c), EC 2.A.55.-.-
   Mn2+ [extracellular] + H+ [extracellular] => Mn2+ [cytosol] + H+ [cytosol]

69. L-valine transport in via proton symport (rxn05669_c)
   H+ [extracellular] + L-Valine [extracellular] => H+ [cytosol] + L-Valine [cytosol]

70. Menaquinone transport (rxn12664_c)
   Menaquinone 7 [extracellular] => Menaquinone 7 [cytosol]

71. ADNt2r (rxn05318_c)
   H+ [extracellular] + Adenosine [extracellular] => H+ [cytosol] + Adenosine [cytosol]

72. Cobinamide transport via ABC system (rxn10449_c), EC 7.6.2.g
   H2O [cytosol] + ATP [cytosol] + Cobinamide [extracellular] => ADP [cytosol] + Phosphate [cytosol] + H+ [cytosol] + Cobinamide [cytosol]

73. CoA transporter (rxn10832_c)
   CoA [extracellular] => CoA [cytosol]

74. calcium transport in/out via proton antiporter (rxn05514_c), EC 2.A.19.-.-
   Ca2+ [extracellular] + H+ [cytosol] => Ca2+ [cytosol] + H+ [extracellular]

75. Heme transport via ABC system (rxn05148_c)
   H2O [cytosol] + ATP [cytosol] + Heme [extracellular] => ADP [cytosol] + Phosphate [cytosol] + Heme [cytosol] + H+ [cytosol]

76. NADP transporter (rxn13360_c)
   NADP [extracellular] => NADP [cytosol]

77. NADH dehydrogenase (demethylmenaquinone-8 & 2.8 protons) (rxn10124_c), EC 1.6.5.3
   NAD [cytosol] + 2.8 H+ [extracellular] + 2-Demethylmenaquinol 8 [cytosol] => NADH [cytosol] + 3.8 H+ [cytosol] + 2-Demethylmenaquinone 8 [cytosol]

78. chlorideion transport out via diffusion (rxn10473_c)
   Cl- [extracellular] => Cl- [cytosol]

79. spermidine transport via ABC system (rxn05175_c), EC 3.6.3.31
   H2O [cytosol] + ATP [cytosol] + Spermidine [extracellular] => ADP [cytosol] + Phosphate [cytosol] + H+ [cytosol] + Spermidine [cytosol]

80. sulfate transport in via proton symport (rxn05651_c), EC 2.A.53.-.-
   Sulfate [extracellular] + H+ [extracellular] => Sulfate [cytosol] + H+ [cytosol]

81. M-diaminopimelic acid ABC transport (rxn10145_c), EC 7.4.2.-
   H2O [cytosol] + ATP [cytosol] + meso-2,6-Diaminopimelate [extracellular] => ADP [cytosol] + Phosphate [cytosol] + H+ [cytosol] + meso-2,6-Diaminopimelate [cytosol]

82. Transport of putrescine, extracellular (rxn05687_c)
   H+ [extracellular] + Putrescine [extracellular] => H+ [cytosol] + Putrescine [cytosol]

83. Branched chain amino acid:H+ symporter (Isoleucine) (rxn05244_c)
   H+ [extracellular] + L-Isoleucine [extracellular] => H+ [cytosol] + L-Isoleucine [cytosol]

84. ATP-dependent permease AUS1 (rxn12860_c)
   Lanosterol [extracellular] => Lanosterol [cytosol]

85. L-tryptophan transport in via proton symport (rxn05663_c), EC 2.A.3.1.-
   L-Tryptophan [extracellular] + H+ [extracellular] => L-Tryptophan [cytosol] + H+ [cytosol]

86. L-lysine reversible transport via proton symport (rxn09674_c)
   L-Lysine [extracellular] + H+ [extracellular] => L-Lysine [cytosol] + H+ [cytosol]

87. Copper transport via ABC system (rxn10481_c)
   H2O [cytosol] + ATP [cytosol] + Cu2+ [extracellular] => ADP [cytosol] + Phosphate [cytosol] + Cu2+ [cytosol] + H+ [cytosol]
   Genes: 1587__SBML_DOT SBML_DOT__peg_._1262 or 1587__SBML_DOT SBML_DOT__peg_._494

88. Copper-transporting ATPase (rxn05528_c), EC 3.6.3.-, 3.6.3.4, 3.A.3.-.-
   H2O [cytosol] + ATP [cytosol] + Cu2+ [cytosol] => ADP [cytosol] + Phosphate [cytosol] + Cu2+ [extracellular] + H+ [cytosol]
   Genes: 1587__SBML_DOT SBML_DOT__peg_._1262 or 1587__SBML_DOT SBML_DOT__peg_._494

89. Mg2+-importing ATPase (rxn10571_c), EC 3.6.3.2, 7.2.2.m
   H2O [cytosol] + ATP [cytosol] + Mg [extracellular] => ADP [cytosol] + Phosphate [cytosol] + H+ [cytosol] + Mg [cytosol]

90. magnesium transport in/out via permease (no H+) (rxn05616_c), EC 1.A.35.-.-
   Mg [cytosol] <=> Mg [extracellular]
   Genes: 1587__SBML_DOT SBML_DOT__peg_._76

Genes: 1587__SBML_DOT, SBML_DOT__peg_._362, SBML_DOT__peg_._364, SBML_DOT__peg_._1262, SBML_DOT__peg_._494, SBML_DOT__peg_._1021, SBML_DOT__peg_._1788, SBML_DOT__peg_._1385, SBML_DOT__peg_._1387, SBML_DOT__peg_._1384, SBML_DOT__peg_._377, SBML_DOT__peg_._53, SBML_DOT__peg_._1291, SBML_DOT__peg_._1584, SBML_DOT__peg_._1695, SBML_DOT__peg_._70, SBML_DOT__peg_._72, SBML_DOT__peg_._426, SBML_DOT__peg_._613, SBML_DOT__peg_._614, SBML_DOT__peg_._610, SBML_DOT__peg_._611, SBML_DOT__peg_._612, SBML_DOT__peg_._478, SBML_DOT__peg_._1403, SBML_DOT__peg_._1456, SBML_DOT__peg_._1621, SBML_DOT__peg_._1308, SBML_DOT__peg_._419, SBML_DOT__peg_._178, SBML_DOT__peg_._179, SBML_DOT__peg_._878, SBML_DOT__peg_._180, SBML_DOT__peg_._1835, SBML_DOT__peg_._1590, SBML_DOT__peg_._76, SBML_DOT__peg_._1267, SBML_DOT__peg_._1443, SBML_DOT__peg_._267, SBML_DOT__peg_._957, SBML_DOT__peg_._875, SBML_DOT__peg_._114, SBML_DOT__peg_._918, SBML_DOT__peg_._1911, SBML_DOT__peg_._1912, SBML_DOT__peg_._1563, SBML_DOT__peg_._1851, SBML_DOT__peg_._1852, SBML_DOT__peg_._1853, SBML_DOT__peg_._347, SBML_DOT__peg_._851, SBML_DOT__peg_._972, SBML_DOT__peg_._1561, SBML_DOT__peg_._854